AGORA2 Escherichia coli LCT EC106: Miscellaneous
Organism: Escherichia coli LCT EC106
16 reactions and 27 genes.

- ADP + beta-L-Aldose 1-phosphate ⇌ ADP-aldose + phosphate in the cytosol. ADP:alpha-D-aldose-1-phosphate adenylyltransferase, encoded by WP_001090357.1.
- Amide + H2O ⇌ R total + Ammonium in the cytosol. Amide hydrolase, encoded by WP_001298411.1 or UW5_RS0118310.
- 2,3-bisphosphonato-D-glycerate(5-) + ATP + H+ ⇌ ADP + Cyclic 2,3-bisphospho-D-glycerate + phosphate in the cytosol. cyclic 2,3-diphosphoglycerate synthase, encoded by UW5_RS0104940 or WP_001219237.1.
- L-arginine + Glyceraldehyde 3-phosphate ⇌ H+ + L-N2-(2-Carboxyethyl)arginine + phosphate in the cytosol. D-Glyceraldehyde 3-phosphate phosphatase, encoded by UW5_RS0122315 or WP_000357259.1.
- CO2 + H2O ⇌ H+ + Bicarbonate in the cytosol. Carboxylic Acid Dissociation (EC 4.2.1.1), encoded by UW5_RS0114425 or WP_000651600.1.
- Peptidylproline-(Omega=0) ⇌ Peptidylproline-(Omega=180) in the cytosol. Peptidylproline Cis-Trans-Isomerase (EC 5.2.1.8), encoded by WP_000861334.1.
- N-Substituted-Aminoacyl-tRNA + H2O → N-Substituted-Amino-Acid + tRNA in the cytosol. Aminoacyl-tRNA Aminoacylhydrolase (EC 3.1.1.29), encoded by UW5_RS0117525.
- Peptide-2-[3-Carboxy-3-(Methylammonio)Propyl]-L-Histidine + S-Adenosyl-L-homocysteine + H+ ⇌ Peptide-2-(3-Carboxy-3-Aminopropyl)-L-Histidine + S-Adenosyl-L-methionine in the cytosol. S-Adenosyl-L-Methionine:2- (3-Carboxy-3-Aminopropyl)-L-Histidine Methyltransferase (EC 2.1.1.98), encoded by WP_000068690.1.
- 2-Hydroxymethylnaphthalene + NAD+ ⇌ 2-Naphthaldehyde + H+ + NADH in the cytosol. alcohol:NAD+ oxidoreductase, encoded by UW5_RS0108260 or UW5_RS0116285 or UW5_RS0112895 or WP_000737369.1 or UW5_RS0117895 or UW5_RS0118925 or WP_000234746.1 or UW5_RS0123725 or UW5_RS0107320.
- 1-Hydroxymethylnaphthalene + NAD+ ⇌ 1-Naphthaldehyde + H+ + NADH in the cytosol. alcohol:NAD+ oxidoreductase, encoded by UW5_RS0118925 or UW5_RS0123725 or UW5_RS0107320 or WP_000234746.1 or UW5_RS0108260 or WP_000737369.1 or UW5_RS0117895 or UW5_RS0112895 or UW5_RS0116285.
- H2O + Phosphate monoester ⇌ H+ + alcohol + phosphate in the cytosol. Orthophosphoric-monoester phosphohydrolase (alkaline optimum), encoded by WP_000114254.1.
- NAD+ + Peptide diphthamide ⇌ H+ + Nicotinamide + Peptide N-(ADP-D-ribosyl)diphthamide in the cytosol. NAD+:peptide-diphthamide N-(ADP-D-ribosyl)transferase, encoded by UW5_RS0113680 or WP_000477811.1.
- Primary alcohol + NAD+ ⇌ Aldehyde + H+ + NADH in the cytosol. primary_alcohol:NAD+ oxidoreductase, encoded by WP_000737369.1 or UW5_RS0117895 or UW5_RS0112895 or UW5_RS0116285 or UW5_RS0108260 or UW5_RS0107320 or UW5_RS0123725 or WP_000234746.1 or UW5_RS0118925.
- [Acetyl-CoA carboxylase] phosphate + H2O ⇌ [Acetyl-CoA carboxylase] + H+ + phosphate in the cytosol. [Acetyl-CoA carboxylase] phosphate phosphohydrolase, encoded by WP_000482901.1.
- Hydrogen peroxide + methanol → formaldehyde + 2 H2O in the cytosol. Peroxidase (Multiple Substrates) (EC 1.11.1.21, 1.11.1.6, 1.11.1.7), encoded by (UW5_RS0118240 or UW5_RS0109585) or UW5_RS0118240.
- Secondary alcohol + NAD+ ⇌ H+ + Ketone + NADH in the cytosol. Secondary_alcohol:NAD+ oxidoreductase, encoded by UW5_RS0108260 or UW5_RS0116285 or UW5_RS0112895 or UW5_RS0117895 or WP_000737369.1 or UW5_RS0118925 or WP_000234746.1 or UW5_RS0107320 or UW5_RS0123725.

Genes: WP_001090357.1, WP_001298411.1, UW5_RS0118310, UW5_RS0104940, WP_001219237.1, UW5_RS0122315, WP_000357259.1, UW5_RS0114425, WP_000651600.1, WP_000861334.1, UW5_RS0117525, WP_000068690.1, UW5_RS0108260, UW5_RS0116285, UW5_RS0112895, WP_000737369.1, UW5_RS0117895, UW5_RS0118925, WP_000234746.1, UW5_RS0123725, UW5_RS0107320, WP_000114254.1, UW5_RS0113680, WP_000477811.1, WP_000482901.1, UW5_RS0118240, UW5_RS0109585